One subsystem of iCyj826 (Fxe/biomodels), a genome-scale metabolic model of an organism or community that the file does not name: 3 reactions and 3 genes.
The model file names no subsystems; reactions are grouped by the subsystem or pathway that their identifiers have in BiGG, VMH, KEGG or MetaCyc, so a group may be only a fragment of its pathway.

1. 5'-deoxy-5-fluorocytidine aminohydrolase, EC 3.5.4.5
   NH3 + Doxifluridine -> H2O + H+ + 5'-Deoxy-5-fluorocytidine  (cytosol)
   Genes: Cyan7822_0610

2. 5-fluorouridine:phosphate alpha-D-ribosyltransferase, EC 2.4.2.3
   Ribose 1-phosphate + 5-FU <-> H+ + Phosphate + 5-Fluorouridine  (cytosol)
   Genes: Cyan7822_2427

3. ATP:5-fluorouridine 5'-phosphotransferase, EC 2.7.1.48
   ATP + 5-Fluorouridine <-> ADP + 5-Fluorouridine monophosphate  (cytosol)
   Genes: Cyan7822_4085

Genes: Cyan7822_0610, Cyan7822_2427, Cyan7822_4085

Subsystem: Drug metabolism - other enzymes